Inositol phosphate metabolism in Salmonella enterica subsp enterica serovar Typhimurium str STm6
Subsystem of AGORA2 Salmonella enterica subsp enterica serovar Typhimurium str STm6, a genome-scale metabolic model of Salmonella enterica subsp enterica serovar Typhimurium str STm6, version 2.01. It holds 17 reactions and 22 genes.

reaction | equation | compartment | EC | gene rule | PMID
1-Phosphatidyl-1D-Myo-Inositol-3, 4-Bisphosphate 4-Phosphohydrolase | H2O + 1-phosphatidyl-1D-myo-inositol 3,4-bisphosphate(5-) → 1-phosphatidyl-1D-myo-inositol 3-phosphate(3-) + phosphate | cytosol | 3.1.3.66 | B575_RS41915 | -
Phosphatidylinositol-3, 4, 5-Trisphosphate 3-Phosphatase | H2O + 1-phosphatidyl-1D-myo-inositol 3,4-bisphosphate(5-) → 1-phosphatidyl-1D-myo-inositol 4-phosphate(3-) + phosphate | cytosol | 3.1.3.67 | WP_000106848.1 | -
ATP:1-phosphatidyl-1D-myo-inositol-4-phosphate 5-phosphotransferase | ATP + 1-phosphatidyl-1D-myo-inositol 4-phosphate(3-) ⇌ ADP + H+ + phosphatidylinositol 4,5-bisphosphate | cytosol | - | WP_000983569.1 or WP_000818621.1 | -
Phosphatidylinositol-3,4,5-trisphosphate 3-phosphohydrolase | H2O + 1-phosphatidyl-1D-myo-inositol 3,4,5-trisphosphate(7-) ⇌ phosphatidylinositol 4,5-bisphosphate + phosphate | cytosol | - | WP_000948794.1 | -
Inositol-1, 3-Bisphosphate 3-Phosphatase | H2O + 1D-myo-Inositol 1,3-bisphosphate → 1D-myo-inositol 1-phosphate(2-) + phosphate | cytosol | 3.1.3.64 | WP_000106848.1 | -
Myo-Inositol 1-Phosphatase | H2O + 1D-myo-inositol 1-phosphate(2-) → myo-inositol + phosphate | cytosol | 3.1.3.25 | B575_RS31945 | -
inositol 2 dehydrogenase | myo-inositol + NAD+ → 2-Inosose + H+ + NADH | cytosol | 1.1.1.18 | WP_000172704.1 or WP_000736098.1 | -
2-Inosose dehydratase | 2-Inosose → D-2,3-Diketo 4-deoxy-epi-inositol + H2O | cytosol | 4.2.1.44 | B575_RS42020 | -
D-2,3-Diketo 4-deoxy-epi-inositol dehydratase | D-2,3-Diketo 4-deoxy-epi-inositol + H2O → 2-deoxy-5-keto-D-gluconic acid + H+ | cytosol | 3.7.1 | B575_RS42050 | -
5-deoxy-glucuronate isomerase (EC 5.3.1.-) | 5-Deoxy glucuronic acid ⇌ 2-deoxy-5-keto-D-gluconic acid | cytosol | 5.3.1.30 | WP_000002010.1 or B575_RS42005 | -
2-Deoxy-5-Keto-D-gluconate kinase | ATP + 2-deoxy-5-keto-D-gluconic acid → ADP + 6-phosphonato-5-dehydro-2-deoxy-D-gluconate(3-) + H+ | cytosol | 2.7.1.92 | B575_RS42045 and (B575_RS42005 or WP_000002010.1) | -
D-2,3-Dikety 4-deoxy-epi-inisitol dehydratase | D-2,3-Diketo 4-deoxy-epi-inositol + H2O → 5-Deoxy glucuronic acid + H+ | cytosol | 3.7.1.22 | B575_RS42050 or (B575_RS45235 or WP_001098914.1) | -
Inositol-1, 4, 5-Trisphosphate 3-Kinase | ATP + 1D-myo-inositol 1,4,5-trisphosphate(6-) → ADP + H+ + 1D-myo-inositol 1,3,4,5-tetrakisphosphate(8-) | cytosol | - | B575_RS40720 or WP_000561681.1 | -
Inositol-3, 4-Bisphosphate 4-Phosphatase | H2O + 1D-myo-Inositol 3,4-bisphosphate → 1D-myo-inositol 3-phosphate(2-) + phosphate | cytosol | 3.1.3.66 | B575_RS41915 | -
Myo-Inositol 3-Phosphatase | H2O + 1D-myo-inositol 3-phosphate(2-) → myo-inositol + phosphate | cytosol | 3.1.3.25 | B575_RS31945 | -
Myo-Inositol 4-Phosphatase | H2O + 1D-myo-inositol 4-phosphate(2-) → myo-inositol + phosphate | cytosol | 3.1.3.25 | B575_RS31945 | -
myo-Inositol-hexakisphosphate 6-phosphohydrolase | H2O + myo-inositol hexakisphosphate(12-) ⇌ myo-inositol 1,3,4,5,6-pentakisphosphate(10-) + phosphate | cytosol | - | WP_000022915.1 or B575_RS42750 or B575_RS44425 or WP_001132983.1 or B575_RS52105 | -